One subsystem of AGORA2 Staphylococcus aureus M0288, a genome-scale metabolic model of Staphylococcus aureus M0288, version 2.01: 24 reactions and 12 genes.

reaction | equation | compartment | EC | gene rule | PMID
Hydroxybenzoate octaprenyltransferase | 4-hydroxybenzoate + all-trans-Octaprenyl diphosphate => 3-Octaprenyl-4-hydroxybenzoate + Diphosphate | cytosol | 2.5.1.39 | - | -
Octaprenyl-hydroxybenzoate decarboxylase | 3-Octaprenyl-4-hydroxybenzoate + H+ => 2-Octaprenylphenol + CO2 | cytosol | 4.1.1.- | - | -
2-Octaprenylphenol hydroxylase (anaerobic) | 2-Octaprenylphenol + 2 ATP + 3 H2O + NAD+ => 2-Octaprenyl-6-hydroxyphenol + 2 ADP + 3 H+ + NADH + 2 phosphate | cytosol | - | - | -
2-octaprenyl-6-hydroxyphenol methylase | 2-Octaprenyl-6-hydroxyphenol + S-Adenosyl-L-methionine => 2-Octaprenyl-6-methoxyphenol + S-Adenosyl-L-homocysteine + H+ | cytosol | 2.1.1.222, 2.1.1.64 | - | -
2-octaprenyl-6-methoxyphenol hydroxylase (anaerobic) | 2-Octaprenyl-6-methoxyphenol + 2 ATP + 3 H2O + NAD+ => 2-Octaprenyl-6-methoxy-1,4-benzoquinol + 2 ADP + 3 H+ + NADH + 2 phosphate | cytosol | 1.14.13.- | - | -
2-Octaprenyl-6-methoxy-benzoquinol methylase | 2-Octaprenyl-6-methoxy-1,4-benzoquinol + S-Adenosyl-L-methionine => 2-Octaprenyl-3-methyl-6-methoxy- 1,4-benzoquinol + S-Adenosyl-L-homocysteine + H+ | cytosol | 2.1.1.201 | - | -
2-Octaprenyl-3-methyl-6-methoxy-1,4-benzoquinol hydroxylase (anaerobic) | 2-Octaprenyl-3-methyl-6-methoxy- 1,4-benzoquinol + 2 ATP + 3 H2O + NAD+ => 2-Octaprenyl-3-methyl-5-hydroxy-6-methoxy-1,4-benzoquinol + 2 ADP + 3 H+ + NADH + 2 phosphate | cytosol | 1.14.13.- | - | -
3-Dimethylubiquinonol 3-methyltransferase | 2-Octaprenyl-3-methyl-5-hydroxy-6-methoxy-1,4-benzoquinol + S-Adenosyl-L-methionine => S-Adenosyl-L-homocysteine + H+ + Ubiquinol-8 | cytosol | 2.1.1.64 | - | -
S-adenosylmethione,2-demthylmenaquinone methyltransferase (menaquinone 7) | S-Adenosyl-L-homocysteine + Menaquinol 7 + NADP+ => 2-Demethylmenaquinone 7 + S-Adenosyl-L-methionine + NADPH | cytosol | - | - | -
1,4-dihydroxy-2-naphthoate polyprenyltransferase | 2-Demethylmenaquinone 7 + CO2 + NADH + Diphosphate => 1,4-Dihydroxy-2-naphthoate + all-trans-Heptaprenyl diphosphate + NAD+ | cytosol | 2.5.1.74 | - | -
1,4-dihydroxy-2-naphthoate octaprenyltransferase | 1,4-Dihydroxy-2-naphthoate + all-trans-Octaprenyl diphosphate => 2-Demethylmenaquinone 8 + CO2 + H+ + Diphosphate | cytosol | - | 1224927.3.503.peg | -
S-adenosylmethione:2-demthylmenaquinone methyltransferase (menaquinone 8) | 2-Demethylmenaquinone 8 + S-Adenosyl-L-methionine <=> S-Adenosyl-L-homocysteine + H+ + Menaquinone 8 | cytosol | - | 1224927.3.947.peg or 1224927.3.2490.peg | -
1,4-dihydroxy-2-naphthoate octaprenyltransferase | 1,4-Dihydroxy-2-naphthoate + H+ + all-trans-Octaprenyl diphosphate => 2-Demethylmenaquinol 8 + CO2 + Diphosphate | cytosol | 2.5.1.74 | - | -
S-adenosylmethione:2-demthylmenaquinole methyltransferase (menaquinone 8) | 2-Demethylmenaquinol 8 + S-Adenosyl-L-methionine => S-Adenosyl-L-homocysteine + H+ + Menaquinol 8 | cytosol | 2.1.1.163 | - | -
2 succinyl 6 hydroxy 2 4 cyclohexadiene 1 carboxylate synthase | 2-Oxoglutarate + H+ + Isochorismate <=> 2-Succinyl-6-hydroxy-2,4-cyclohexadiene-1-carboxylate + CO2 + Pyruvate | cytosol | 4.2.99.20, 2.2.1.9 | - | -
O-succinylbenzoate-CoA synthase | 2-Succinyl-6-hydroxy-2,4-cyclohexadiene-1-carboxylate => H2O + o-Succinylbenzoate | cytosol | 4.2.1.- | 1224927.3.1333.peg | -
o-succinylbenzoate-CoA ligase | ATP + CoA + o-Succinylbenzoate => AMP + Diphosphate + O-Succinylbenzoyl-CoA | cytosol | 6.2.1.26 | 1224927.3.1334.peg | -
1,4-dihydroxy-2-naphthoyl-CoA synthase | H+ + O-Succinylbenzoyl-CoA => 1,4-Dihydroxy-2-naphthoyl-CoA + H2O | cytosol | - | B960_RS06665 | -
1,4-dihydroxy-2-naphthoyl-CoA hydrolase | 1,4-Dihydroxy-2-naphthoyl-CoA + H2O => CoA + 1,4-Dihydroxy-2-naphthoate + H+ | cytosol | - | 1224927.3.408.peg | -
naphthoate synthase | O-Succinylbenzoyl-CoA => CoA + 1,4-Dihydroxy-2-naphthoate | cytosol | 4.1.3.36 | 1224927.3.507.peg | -
4-hydroxybenzoate:pyruvate ligase, reversible | 4-hydroxybenzoate + Pyruvate <=> chorismate | cytosol | - | - | -
isochorismate synthase | chorismate <=> Isochorismate | cytosol | 5.4.99.6 | 1224927.3.504.peg | -
2-succinyl-5-enolpyruvyl-6-hydroxy-3-cyclohexene-1-carboxylic-acid synthase | 2-Oxoglutarate + H+ + Isochorismate => 2-Succinyl-5-enolpyruvyl-6-hydroxy-3-cyclohexene-1-carboxylate + CO2 | cytosol | 2.2.1.9 | 1224927.3.505.peg | -
2-succinyl-6-hydroxy-2,4-cyclohexadiene-1-carboxylate synthase | 2-Succinyl-5-enolpyruvyl-6-hydroxy-3-cyclohexene-1-carboxylate => 2-Succinyl-6-hydroxy-2,4-cyclohexadiene-1-carboxylate + Pyruvate | cytosol | 4.2.99.20 | 1224927.3.506.peg or 1224927.3.810.peg | -

Subsystem: Ubiquinone and other terpenoid-quinone biosynthesis